1359155.3 (emmamglass/Bacterial_Pathogens_GENRE_Database): Pentose phosphate pathway
Organism: Anaplasma phagocytophilum str. ApWI1
11 reactions and 10 genes.
The model file names no subsystems; reactions are grouped by the subsystem or pathway that their identifiers have in BiGG, VMH, KEGG or MetaCyc, so a group may be only a fragment of its pathway.
Gene identifiers with a prefix, such as salx:SALLE_v1c03860, appear to be sequence matches in KEGG and can belong to other species.

1. Phosphoglucomutase (rxn34262_c), EC 5.4.2.2, 5.4.2.7
   Ribose 1-phosphate <-> alpha-D-Ribose 5-phosphate  (cytosol)
   Genes: salx:SALLE_v1c03860

2. Transketolase (rxn34273_c), EC 2.2.1.1
   D-Xylulose5-phosphate + alpha-D-Ribose 5-phosphate <-> Sedoheptulose7-phosphate + Glyceraldehyde3-phosphate  (cytosol)
   Genes: aph:APH_0268 or apy:YYU_01615 or aph:APH_0340

3. D-Fructose 6-phosphate:D-glyceraldehyde-3-phosphate glycolaldehyde transferase (rxn27536_c), EC 2.2.1.1
   D-Xylulose5-phosphate + D-Erythrose4-phosphate <-> 6-O-phosphonato-beta-D-fructofuranose + Glyceraldehyde3-phosphate  (cytosol)
   Genes: aph:APH_0268 or apy:YYU_01615 or aph:APH_0340

4. Transaldolase (rxn33318_c), EC 2.2.1.2
   Glyceraldehyde3-phosphate + Sedoheptulose7-phosphate <-> D-fructose-6-phosphate + D-Erythrose4-phosphate  (cytosol)
   Genes: aph:APH_0492

5. 2-Deoxy-D-Ribose-5-Phosphate Acetaldehyde-Lyase (D-Glyceraldehyde-3-Phosphate-Forming) (rxn00784_c), EC 4.1.2.4
   deoxyribose-5-phosphate <-> Acetaldehyde + Glyceraldehyde3-phosphate  (cytosol)
   Genes: tid:Thein_0176

6. Sedoheptulose-7-Phosphate:D-Glyceraldehyde-3-Phosphate Glycolaldehyde Transferase (rxn01200_c), EC 2.2.1.1
   Sedoheptulose7-phosphate + Glyceraldehyde3-phosphate <-> ribose-5-phosphate + D-Xylulose5-phosphate  (cytosol)

7. 5-phosphoribose pyrophosphorylase (rxn38273_c), EC 2.7.6.1
   ATP + ribose-5-phosphate <-> AMP + H+ + PRPP  (cytosol)
   Genes: aph:APH_1112

8. 5-phosphoribose isomerase (rxn38284_c), EC 5.3.1.6
   ribose-5-phosphate <-> D-Ribulose5-phosphate  (cytosol)
   Genes: apd:YYY_03060

9. Erythrose-4-Phosphate Epimerase (rxn28146_c), EC 5.1.3.1
   D-Ribulose5-phosphate <-> D-Xylulose5-phosphate  (cytosol)
   Genes: aph:APH_0002

10. beta-D-Glucose:NADP+ 1-oxoreductase (rxn01109_c), EC 1.1.1.119, 1.1.1.47
   beta-D-Glucose + NADP <-> Gluconolactone + NADPH + H+  (cytosol)
   Genes: syj:D082_18530

11. beta-D-Glucose:NAD+ 1-oxoreductase (rxn01108_c), EC 1.1.1.118, 1.1.1.47
   NAD + beta-D-Glucose <-> NADH + H+ + Gluconolactone  (cytosol)
   Genes: syj:D082_18530

Genes: salx:SALLE_v1c03860, aph:APH_0268, apy:YYU_01615, aph:APH_0340, aph:APH_0002, aph:APH_1112, aph:APH_0492, tid:Thein_0176, apd:YYY_03060, syj:D082_18530